# Cardiolipin Biosynthesis CL(i-15:0/18:2(9Z,11Z)/i-21:0/i-21:0) (SMP0703251)

Organism: Rattus norvegicus
Category: Metabolite Pathway / Metabolic
Propagated by homology from SMP0242464

## Summary
Cardiolipin (CL) is an important component of the inner mitochondrial membrane where it constitutes about 20% of the total lipid composition. It is essential for the optimal function of numerous enzymes that are involved in mitochondrial energy metabolism (Wikipedia). Cardiolipin biosynthesis occurs mainly in the mitochondria, but there also exists an alternative synthesis route for CDP-diacylglycerol that takes place in the endoplasmic reticulum. This second route may supplement this pathway. All membrane-localized enzymes are coloured dark green in the image. First, dihydroxyacetone phosphate (or glycerone phosphate) from glycolysis is used by the cytosolic enzyme glycerol-3-phosphate dehydrogenase [NAD(+)] to synthesize sn-glycerol 3-phosphate. Second, the mitochondrial outer membrane enzyme glycerol-3-phosphate acyltransferase esterifies an acyl-group to the sn-1 position of sn-glycerol 3-phosphate to form 1-acyl-sn-glycerol 3-phosphate (lysophosphatidic acid or LPA). Third, the enzyme 1-acyl-sn-glycerol-3-phosphate acyltransferase converts LPA into phosphatidic acid (PA or 1,2-diacyl-sn-glycerol 3-phosphate) by esterifying an acyl-group to the sn-2 position of the glycerol backbone. PA is then transferred to the inner mitochondrial membrane to continue cardiolipin synthesis. Fourth, magnesium-dependent phosphatidate cytidylyltransferase catalyzes the conversion of PA into CDP-diacylglycerol. Fifth, CDP-diacylglycerol--glycerol-3-phosphate 3-phosphatidyltransferase synthesizes phosphatidylglycerophosphate (PGP). Sixth, phosphatidylglycerophosphatase and protein-tyrosine phosphatase dephosphorylates PGP to form phosphatidylglycerol (PG). Last, cardiolipin synthase catalyzes the synthesis of cardiolipin by transferring a phosphatidyl group from a second CDP-diacylglycerol to PG. It requires a divalent metal cation cofactor.

## References
PMID 15057822, PMID 22673903, PMID 15489334, PMID 15632090